# Valine, leucine and isoleucine biosynthesis - Sphingobium sp. YG1
KEGG pathway spyg00290
Organism: Sphingobium sp. YG1 (Prokaryotes > Bacteria > Alphaproteobacteria > Sphingobium)
The steps and any description are KEGG's general ones. This genome's genes are matched to them by orthology.
Class: Metabolism > Amino acid metabolism

## Valine/isoleucine biosynthesis, pyruvate => valine / 2-oxobutanoate => isoleucine (module M00019, complete in this genome)
1. Pyruvate => (S)-2-Acetolactate. (S)-2-Acetolactate + CO2 <=> 2 Pyruvate (R00226, EC 2.2.1.6). Catalysed by acetolactate synthase I/II/III large subunit: YGS_C1P0602, YGS_C1P2762, YGS_C3P0030; acetolactate synthase I/III small subunit: YGS_C1P0600.
2. (S)-2-Acetolactate <=> 3-Hydroxy-3-methyl-2-oxobutanoic acid (R05071, EC 1.1.1.86). Catalysed by ketol-acid reductoisomerase: YGS_C1P0599.
3. 3-Hydroxy-3-methyl-2-oxobutanoic acid <=> (R)-2,3-Dihydroxy-3-methylbutanoate. (R)-2,3-Dihydroxy-3-methylbutanoate + NADP+ <=> 3-Hydroxy-3-methyl-2-oxobutanoic acid + NADPH + H+ (R04440, EC 1.1.1.86). Catalysed by ketol-acid reductoisomerase: YGS_C1P0599.
Alternative to steps 2-3: (S)-2-Acetolactate => (R)-2,3-Dihydroxy-3-methylbutanoate. (R)-2,3-Dihydroxy-3-methylbutanoate + NADP+ <=> (S)-2-Acetolactate + NADPH + H+ (R04439, EC 1.1.1.86). Catalysed by ketol-acid reductoisomerase: YGS_C1P0599.
4. (R)-2,3-Dihydroxy-3-methylbutanoate => 3-Methyl-2-oxobutanoic acid. (R)-2,3-Dihydroxy-3-methylbutanoate <=> 3-Methyl-2-oxobutanoic acid + H2O (R04441, EC 4.2.1.9). Catalysed by dihydroxy-acid dehydratase: YGS_C1P1814.
5. 3-Methyl-2-oxobutanoic acid => L-Valine. L-Valine + 2-Oxoglutarate <=> 3-Methyl-2-oxobutanoic acid + L-Glutamate (R01214, EC 2.6.1.42). Catalysed by branched-chain amino acid aminotransferase: YGS_C1P2245.
6. New starting compound: 2-Oxobutanoate => (S)-2-Aceto-2-hydroxybutanoate. Pyruvate + 2-Oxobutanoate <=> (S)-2-Aceto-2-hydroxybutanoate + CO2 (R08648, EC 2.2.1.6). Catalysed by acetolactate synthase I/II/III large subunit: YGS_C1P0602, YGS_C1P2762, YGS_C3P0030; acetolactate synthase I/III small subunit: YGS_C1P0600.
7. (S)-2-Aceto-2-hydroxybutanoate <=> (R)-3-Hydroxy-3-methyl-2-oxopentanoate (R05069, EC 1.1.1.86). Catalysed by ketol-acid reductoisomerase: YGS_C1P0599.
8. (R)-3-Hydroxy-3-methyl-2-oxopentanoate <=> (R)-2,3-Dihydroxy-3-methylpentanoate. (R)-2,3-Dihydroxy-3-methylpentanoate + NADP+ <=> (R)-3-Hydroxy-3-methyl-2-oxopentanoate + NADPH + H+ (R05068, EC 1.1.1.86). Catalysed by ketol-acid reductoisomerase: YGS_C1P0599.
9. (R)-2,3-Dihydroxy-3-methylpentanoate => (S)-3-Methyl-2-oxopentanoic acid. (R)-2,3-Dihydroxy-3-methylpentanoate <=> (S)-3-Methyl-2-oxopentanoic acid + H2O (R05070, EC 4.2.1.9). Catalysed by dihydroxy-acid dehydratase: YGS_C1P1814.
10. (S)-3-Methyl-2-oxopentanoic acid => L-Isoleucine. L-Isoleucine + 2-Oxoglutarate <=> (S)-3-Methyl-2-oxopentanoic acid + L-Glutamate (R02199, EC 2.6.1.42). Catalysed by branched-chain amino acid aminotransferase: YGS_C1P2245.

## Leucine biosynthesis, 2-oxoisovalerate => 2-oxoisocaproate (module M00432, complete in this genome)
1. 3-Methyl-2-oxobutanoic acid + Acetyl-CoA => alpha-Isopropylmalate. alpha-Isopropylmalate + CoA <=> Acetyl-CoA + 3-Methyl-2-oxobutanoic acid + H2O (R01213, EC 2.3.3.13). Catalysed by 2-isopropylmalate synthase: YGS_C1P0596.
2. alpha-Isopropylmalate <=> (2R,3S)-3-Isopropylmalate. alpha-Isopropylmalate <=> 2-Isopropylmaleate + H2O (R03968, EC 4.2.1.33). Catalysed by 3-isopropylmalate/(R)-2-methylmalate dehydratase large subunit: YGS_C1P1903; 3-isopropylmalate/(R)-2-methylmalate dehydratase small subunit: YGS_C1P1901. Then: (2R,3S)-3-Isopropylmalate <=> 2-Isopropylmaleate + H2O (R04001, EC 4.2.1.33). Catalysed by 3-isopropylmalate/(R)-2-methylmalate dehydratase large subunit: YGS_C1P1903; 3-isopropylmalate/(R)-2-methylmalate dehydratase small subunit: YGS_C1P1901.
3. (2R,3S)-3-Isopropylmalate => 4-Methyl-2-oxopentanoate. (2R,3S)-3-Isopropylmalate + NAD+ <=> (2S)-2-Isopropyl-3-oxosuccinate + NADH + H+ (R04426, EC 1.1.1.85). Catalysed by 3-isopropylmalate dehydrogenase: YGS_C1P0887. Then: 4-Methyl-2-oxopentanoate + CO2 <=> (2S)-2-Isopropyl-3-oxosuccinate (R01652). Non-enzymatic.

## Isoleucine biosynthesis, pyruvate => 2-oxobutanoate (module M00535, partly present)
1. Pyruvate => (R)-2-Methylmalate. Reaction R07399. No gene is listed for this step.
2. (R)-2-Methylmalate => 2-Methylmaleate. (R)-2-Methylmalate <=> 2-Methylmaleate + H2O (R03896, EC 4.2.1.35). Catalysed by 3-isopropylmalate/(R)-2-methylmalate dehydratase large subunit: YGS_C1P1903; 3-isopropylmalate/(R)-2-methylmalate dehydratase small subunit: YGS_C1P1901.
3. 2-Methylmaleate => D-erythro-3-Methylmalate. 2-Methylmaleate + H2O <=> D-erythro-3-Methylmalate (R03898, EC 4.2.1.35). Catalysed by 3-isopropylmalate/(R)-2-methylmalate dehydratase large subunit: YGS_C1P1903; 3-isopropylmalate/(R)-2-methylmalate dehydratase small subunit: YGS_C1P1901.
4. D-erythro-3-Methylmalate => 2-Oxobutanoate. 2-Oxobutanoate + CO2 + NADH + H+ <=> D-erythro-3-Methylmalate + NAD+ (R00994, EC 1.1.1.85). Catalysed by 3-isopropylmalate dehydrogenase: YGS_C1P0887.

## Further reactions
L-Threonine => 2-Oxobutanoate. L-Threonine <=> 2-Oxobutanoate + Ammonia (R00996, EC 4.3.1.19). Catalysed by threonine dehydratase: YGS_C1P0889, YGS_C2P0366, YGS_C1P0494.
3-Methyl-2-oxobutanoic acid => L-Valine. L-Valine + H2O + NAD+ <=> 3-Methyl-2-oxobutanoic acid + Ammonia + NADH + H+ (R01434, EC 1.4.1.9). Catalysed by leucine dehydrogenase: YGS_C2P1208.
(S)-3-Methyl-2-oxopentanoic acid => L-Isoleucine. L-Isoleucine + NAD+ + H2O <=> (S)-3-Methyl-2-oxopentanoic acid + Ammonia + NADH + H+ (R02196, EC 1.4.1.9). Catalysed by leucine dehydrogenase: YGS_C2P1208.
L-Leucine <=> 4-Methyl-2-oxopentanoate. L-Leucine + H2O + NAD+ <=> 4-Methyl-2-oxopentanoate + Ammonia + NADH + H+ (R01088, EC 1.4.1.9). Catalysed by leucine dehydrogenase: YGS_C2P1208.
L-Leucine <=> 4-Methyl-2-oxopentanoate. L-Leucine + 2-Oxoglutarate <=> 4-Methyl-2-oxopentanoate + L-Glutamate (R01090, EC 2.6.1.42). Catalysed by branched-chain amino acid aminotransferase: YGS_C1P2245.

## Compounds on the reference map, across all species
Pyruvate; Acetyl-CoA; 2-Oxobutanoate; L-Leucine; 3-Methyl-2-oxobutanoic acid; L-Valine; L-Threonine; 4-Methyl-2-oxopentanoate; L-Isoleucine; (S)-3-Methyl-2-oxopentanoic acid; 2-Methylmaleate; alpha-Isopropylmalate; (R)-2-Methylmalate; 2-Isopropylmaleate; 3-Hydroxy-3-methyl-2-oxobutanoic acid; (2S)-2-Isopropyl-3-oxosuccinate; (R)-2,3-Dihydroxy-3-methylbutanoate; (2R,3S)-3-Isopropylmalate; (S)-2-Aceto-2-hydroxybutanoate; (R)-2,3-Dihydroxy-3-methylpentanoate; (S)-2-Acetolactate; D-erythro-3-Methylmalate; (R)-3-Hydroxy-3-methyl-2-oxopentanoate

## Modules complete in this genome
Valine/isoleucine biosynthesis, pyruvate => valine / 2-oxobutanoate => isoleucine (M00019)
Isoleucine biosynthesis, threonine => 2-oxobutanoate => isoleucine (M00570)
Leucine biosynthesis, 2-oxoisovalerate => 2-oxoisocaproate (M00432)

## Related pathways
Glycine, serine and threonine metabolism; Valine, leucine and isoleucine degradation; Pyruvate metabolism
